linamarin degradation in an organism or community that the file does not name
Subsystem of L_lactis_310 (DriesClose/Validation-PaRMMoSaHN), a genome-scale metabolic model of an organism or community that the file does not name. It holds 15 reactions and 7 genes.

1. cellobiose glucohydrolase (rxn00020_c0), EC 3.2.1.21
   H2O + CELB => 2 beta-D-Glucose  (cytosol)
   Genes: MAHDIM_01490 or MAHDIM_02715 or MAHDIM_04840 or MAHDIM_07670 or MAHDIM_07930 or MAHDIM_08090 or MAHDIM_09415

2. cellobiose glucohydrolase (rxn00222_c0), EC 3.2.1.21
   H2O + CELB => 2 D-Glucose  (cytosol)
   Genes: MAHDIM_01490 or MAHDIM_02715 or MAHDIM_04840 or MAHDIM_07670 or MAHDIM_07930 or MAHDIM_08090 or MAHDIM_09415

3. beta-glucosidase (methyl-alpha-D-glucoside) (rxn09978_c0), EC 3.2.1.21
   H2O + alpha-Methyl-D-glucoside <=> D-Glucose + Methanol  (cytosol)
   Genes: MAHDIM_01490 or MAHDIM_02715 or MAHDIM_04840 or MAHDIM_07670 or MAHDIM_07930 or MAHDIM_08090 or MAHDIM_09415

4. beta-glucosidase (rxn09979_c0), EC 3.2.1.21
   H2O + beta-Methylglucoside <=> D-Glucose + Methanol  (cytosol)
   Genes: MAHDIM_01490 or MAHDIM_02715 or MAHDIM_04840 or MAHDIM_07670 or MAHDIM_07930 or MAHDIM_08090 or MAHDIM_09415

5. beta-D-Glucosyl-2-coumarinate glucohydrolase (rxn03402_c0), EC 3.2.1.21
   H2O + beta-D-Glucosyl-2-coumarinate => D-Glucose + 2-Coumarinate  (cytosol)
   Genes: MAHDIM_01490 or MAHDIM_02715 or MAHDIM_04840 or MAHDIM_07670 or MAHDIM_07930 or MAHDIM_08090 or MAHDIM_09415

6. D-Glucoside glucohydrolase (rxn06403_c0), EC 3.2.1.21
   H2O + D-Glucoside => D-Glucose + ROH  (cytosol)
   Genes: MAHDIM_01490 or MAHDIM_02715 or MAHDIM_04840 or MAHDIM_07670 or MAHDIM_07930 or MAHDIM_08090 or MAHDIM_09415

7. Cyanoglycoside glucohydrolase (rxn06823_c0), EC 3.2.1.21
   H2O + Cyanoglycoside => D-Glucose + Cyanohydrin  (cytosol)
   Genes: MAHDIM_01490 or MAHDIM_02715 or MAHDIM_04840 or MAHDIM_07670 or MAHDIM_07930 or MAHDIM_08090 or MAHDIM_09415
   KEGG R04949; MetaNetX MNXR109242

8. cellobiose glucohydrolase (rxn15007_c0), EC 3.2.1.21
   H2O + beta-Cellobiose => 2 beta-D-Glucose  (cytosol)
   Genes: MAHDIM_01490 or MAHDIM_02715 or MAHDIM_04840 or MAHDIM_07670 or MAHDIM_07930 or MAHDIM_08090 or MAHDIM_09415

9. cellobiose glucohydrolase (rxn15033_c0), EC 3.2.1.21
   H2O + alpha-Cellobiose => 2 ALPHA-D-GLUCOSE  (cytosol)
   Genes: MAHDIM_01490 or MAHDIM_02715 or MAHDIM_04840 or MAHDIM_07670 or MAHDIM_07930 or MAHDIM_08090 or MAHDIM_09415

10. Cyanoglycoside glucohydrolase (rxn15501_c0), EC 3.2.1.21
   H2O + Cyanoglycoside => beta-D-Glucose + Cyanohydrin  (cytosol)
   Genes: MAHDIM_01490 or MAHDIM_02715 or MAHDIM_04840 or MAHDIM_07670 or MAHDIM_07930 or MAHDIM_08090 or MAHDIM_09415

11. Cyanoglycoside glucohydrolase (rxn15502_c0), EC 3.2.1.21
   H2O + Cyanoglycoside => Cyanohydrin + ALPHA-D-GLUCOSE  (cytosol)
   Genes: MAHDIM_01490 or MAHDIM_02715 or MAHDIM_04840 or MAHDIM_07670 or MAHDIM_07930 or MAHDIM_08090 or MAHDIM_09415

12. beta-D-Glucosyl-2-coumarinate glucohydrolase (rxn15505_c0), EC 3.2.1.21
   H2O + beta-D-Glucosyl-2-coumarinate => beta-D-Glucose + 2-Coumarinate  (cytosol)
   Genes: MAHDIM_01490 or MAHDIM_02715 or MAHDIM_04840 or MAHDIM_07670 or MAHDIM_07930 or MAHDIM_08090 or MAHDIM_09415

13. beta-D-Glucosyl-2-coumarinate glucohydrolase (rxn15506_c0), EC 3.2.1.21
   H2O + beta-D-Glucosyl-2-coumarinate => 2-Coumarinate + ALPHA-D-GLUCOSE  (cytosol)
   Genes: MAHDIM_01490 or MAHDIM_02715 or MAHDIM_04840 or MAHDIM_07670 or MAHDIM_07930 or MAHDIM_08090 or MAHDIM_09415

14. 1,4-beta-D-Glucan glucohydrolase (rxn15575_c0), EC 3.2.1.21
   H2O + Cellulose => beta-D-Glucose  (cytosol)
   Genes: MAHDIM_01490 or MAHDIM_02715 or MAHDIM_04840 or MAHDIM_07670 or MAHDIM_07930 or MAHDIM_08090 or MAHDIM_09415

15. Extracellular cellulose degradation (rxn90112_c0), EC 3.2.1.21
   499 H2O + Cellulose-e0 => 500 D-Glucose  (extracellular space)
   Genes: MAHDIM_01490 or MAHDIM_02715 or MAHDIM_04840 or MAHDIM_07670 or MAHDIM_07930 or MAHDIM_08090 or MAHDIM_09415